One subsystem of 2702.334 (emmamglass/bacterialvaginosis_interactions), a genome-scale metabolic model of Gardnerella vaginalis: 13 reactions and 17 genes.
The model file names no subsystems; reactions are grouped by the subsystem or pathway that their identifiers have in BiGG, VMH, KEGG or MetaCyc, so a group may be only a fragment of its pathway.
Identifiers like stur:STURON_00823 are KEGG genes, often of other species, which seem to stand in for this genome's matching genes.

- Ribose 1-phosphate ⇌ alpha-D-Ribose 5-phosphate in the cytosol. Phosphoglucomutase (EC 5.4.2.2, 5.4.2.7), encoded by stur:STURON_00823 or gvg:HMPREF0421_20388.
- D-Xylulose5-phosphate + alpha-D-Ribose 5-phosphate ⇌ Glyceraldehyde3-phosphate + Sedoheptulose7-phosphate in the cytosol. Transketolase (EC 2.2.1.1), encoded by apv:Apar_0129 or gva:HMPREF0424_0902.
- Sedoheptulose7-phosphate + Glyceraldehyde3-phosphate ⇌ D-fructose-6-phosphate + D-Erythrose4-phosphate in the cytosol. Transaldolase (EC 2.2.1.2), encoded by gvg:HMPREF0421_20790.
- D-Xylulose5-phosphate + D-Erythrose4-phosphate ⇌ Glyceraldehyde3-phosphate + 6-O-phosphonato-beta-D-fructofuranose in the cytosol. D-Fructose 6-phosphate:D-glyceraldehyde-3-phosphate glycolaldehyde transferase (EC 2.2.1.1), encoded by apv:Apar_0129 or gva:HMPREF0424_0902.
- D-Ribose + ATP ⇌ ribose-5-phosphate + ADP + H+ in the cytosol. Ribokinase (EC 2.7.1.15), encoded by gva:HMPREF0424_1334 or phau:PH4a_17015 or mbj:KQ51_01759.
- ribose-5-phosphate ⇌ D-Ribulose5-phosphate in the cytosol. 5-phosphoribose isomerase (EC 5.3.1.6), encoded by gva:HMPREF0424_0296.
- NADP + 6-Phospho-D-gluconate ⇌ NADPH + CO2 + D-Ribulose5-phosphate in the cytosol. Phosphogluconate Dehydrogenase (Decarboxylating) (EC 1.1.1.351, 1.1.1.44), encoded by gva:HMPREF0424_0180 or snu:SPNA45_01674.
- D-Ribulose5-phosphate ⇌ D-Xylulose5-phosphate in the cytosol. Erythrose-4-Phosphate Epimerase (EC 5.1.3.1), encoded by gva:HMPREF0424_0803.
- D-Xylulose5-phosphate + Phosphate → Glyceraldehyde3-phosphate + H2O + Acetylphosphate in the cytosol. D-Xylulose 5-Phosphate D-Glyceraldehyde-3-Phosphate-Lyase (Adding Phosphate; Acetyl-Phosphate-Forming) (EC 4.1.2.22, 4.1.2.9), encoded by gvg:HMPREF0421_20576.
- ATP + ribose-5-phosphate ⇌ AMP + H+ + PRPP in the cytosol. 5-phosphoribose pyrophosphorylase (EC 2.7.6.1), encoded by gva:HMPREF0424_1175 or gva:HMPREF0424_1015.
- deoxyribose-5-phosphate + ADP + H+ ⇌ Thyminose + ATP in the cytosol. Deoxyribokinase (EC 2.7.1.15), encoded by gva:HMPREF0424_1334 or phau:PH4a_17015 or mbj:KQ51_01759.
- NADP + beta-D-Glucose 6-phosphate ⇌ 6-phospho-D-glucono-1-5-lactone + NADPH + H+ in the cytosol. 6-phosphoglucose dehydrogenase (EC 1.1.1.49), encoded by gva:HMPREF0424_0185.
- H2O + 6-phospho-D-glucono-1-5-lactone ⇌ H+ + 6-Phospho-D-gluconate in the cytosol. 6-Phosphogluconolactonase (EC 3.1.1.31), encoded by gva:HMPREF0424_0183.

Genes: gvg:HMPREF0421_20576, gva:HMPREF0424_0180, snu:SPNA45_01674, gvg:HMPREF0421_20790, stur:STURON_00823, gvg:HMPREF0421_20388, gva:HMPREF0424_1334, phau:PH4a_17015, mbj:KQ51_01759, gva:HMPREF0424_0296, gva:HMPREF0424_1175, gva:HMPREF0424_1015, gva:HMPREF0424_0803, apv:Apar_0129, gva:HMPREF0424_0902, gva:HMPREF0424_0185, gva:HMPREF0424_0183

Subsystem: Pentose phosphate pathway